Pentose and glucuronate interconversions in an organism or community that the file does not name
Subsystem of SRR9275512.asm1 (Gibbons-Lab/2021_microbiome_course_data), a genome-scale metabolic model of an organism or community that the file does not name. It holds 6 reactions and 4 genes.
The model file names no subsystems; reactions are grouped by the subsystem or pathway that their identifiers have in BiGG, VMH, KEGG or MetaCyc, so a group may be only a fragment of its pathway.

1. Alpha-N-arabinofuranosidase
   Alpha-L-Arabinan (3 subunits) + 2 H2O => 3 L-Arabinose  (extracellular space)
   Genes: k141_20_7

2. D-arabinitol transport in via proton symporter
   D-Arabitol [extracellular space] + H+ [extracellular space] => D-Arabitol [cytosol] + H+ [cytosol]
   Genes: k141_31_214

3. D-arabitol dehydrogenase, EC 1.1.1.11
   D-Arabitol + NAD+ <=> H+ + NADH + D-Xylulose  (cytosol)

4. Arabinose reductase, EC 1.1.1.2, 1.1.1.21
   L-Arabinose + H+ + NADPH => L Arabinitol + NADP+  (cytosol)
   Genes: k141_26_49 or k141_41_97

5. Ribitol transport in via proton symporter
   H+ [extracellular space] + Ribitol [extracellular space] => H+ [cytosol] + Ribitol [cytosol]
   Genes: k141_31_214

6. Ribitol dehydrogenase, EC 1.1.1.56
   NAD+ + Ribitol <=> H+ + NADH + D-Ribulose  (cytosol)